Degradation of aromatic compounds - Kangiella profundi
KEGG pathway kpd01220
Organism: Kangiella profundi (Prokaryotes > Bacteria > other Gammaproteobacteria > Kangiella)
Genes are placed on KEGG's reference pathway by orthology. The organism may not use every step.
Class: Pathway map

Reactions:
  2-Hydroxymuconate semialdehyde => 2-Hydroxymuconate. 2-Hydroxymuconate semialdehyde + NAD+ + H2O <=> 2-Hydroxymuconate + NADH + H+ (R02762, EC 1.2.1.85). Catalysed by aminomuconate-semialdehyde/2-hydroxymuconate-6-semialdehyde dehydrogenase: CW740_01675.
  2-Hydroxy-2,4-pentadienoate => 4-Hydroxy-2-oxopentanoate. 2-Hydroxy-2,4-pentadienoate + H2O <=> 4-Hydroxy-2-oxopentanoate (R02601, EC 4.2.1.80). Catalysed by 2-keto-4-pentenoate hydratase: CW740_00630.
  2-Hydroxy-5-methyl-cis,cis-muconic semialdehyde => 2-Hydroxy-5-methyl-cis,cis-muconate. 2-Hydroxy-5-methyl-cis,cis-muconic semialdehyde + NAD+ + H2O <=> 2-Hydroxy-5-methyl-cis,cis-muconate + NADH + H+ (R05353, EC 1.2.1.85). Catalysed by aminomuconate-semialdehyde/2-hydroxymuconate-6-semialdehyde dehydrogenase: CW740_01675.
  Phenol => 4-Hydroxybenzoate. 4-Hydroxybenzoate <=> Phenol + CO2 (R01238, EC 4.1.1.61). Catalysed by flavin prenyltransferase: CW740_02720.
  1-Hydroxymethylnaphthalene => 1-Naphthaldehyde. 1-Hydroxymethylnaphthalene + NAD+ <=> 1-Naphthaldehyde + NADH + H+ (R06917, EC 1.1.1.1). Catalysed by S-(hydroxymethyl)glutathione dehydrogenase / alcohol dehydrogenase: CW740_09625.
  (2-Naphthyl)methanol => 2-Naphthaldehyde. (2-Naphthyl)methanol + NAD+ <=> 2-Naphthaldehyde + NADH + H+ (R06927, EC 1.1.1.1). Catalysed by S-(hydroxymethyl)glutathione dehydrogenase / alcohol dehydrogenase: CW740_09625.
